Sulfur metabolism in an organism or community that the file does not name
Subsystem of SRR9219898.asm1 (Gibbons-Lab/2021_microbiome_course_data), a genome-scale metabolic model of an organism or community that the file does not name. It holds 4 reactions and 5 genes.
The model file names no subsystems; reactions are grouped by the subsystem or pathway that their identifiers have in BiGG, VMH, KEGG or MetaCyc, so a group may be only a fragment of its pathway.

1. Adenosine 5'-phosphosulfate reductase; (APSR), EC 1.8.4.10
   Adenosine 5'-phosphosulfate + Reduced thioredoxin → AMP + 2 H+ + Sulfite + Oxidized thioredoxin  (cytosol)
   Genes: k141_172_16 or k141_44_118 or k141_94_104

2. Adenosine 5  phosphosulfate reductase (APSR2)
   Adenosine 5'-phosphosulfate + Glutaredoxin (reduced) → AMP + Glutaredoxin (oxidized) + 2 H+ + Sulfite  (cytosol)
   Genes: k141_207_17

3. FMNH2 dependent monooxygenase  pentanesulfonate (FDMO5)
   Reduced FMN + O2 + Pentanesulfonate → FMN C17H19N4O9P + H2O + H+ + Pentanal + Sulfite  (cytosol)
   Genes: k141_23_27

4. FMNH2 dependent monooxygenase (FDMOtau)
   Reduced FMN + O2 + Taurine → Aminoacetaldehyde + FMN C17H19N4O9P + H2O + H+ + Sulfite  (cytosol)
   Genes: k141_23_27

Genes: k141_172_16, k141_44_118, k141_94_104, k141_207_17, k141_23_27